AGORA2 Klebsiella pneumoniae subsp pneumoniae KPNIH12: Sphingolipid metabolism
Organism: Klebsiella pneumoniae subsp pneumoniae KPNIH12
12 reactions and 13 genes.
Reactions are grouped by the subsystem they have in other AGORA2 strains.

- N-Acetyl-D-galactosaminyl-1,4-beta-N-acetylneuraminyl-2,3-alpha-D- galactosyl-1,4-beta-D-glucosylceramide + Water ⇌ N-acetylneuraminate + GA2 in the cytoplasm. N-Acetyl-D-galactosaminyl-(N-acetylneuraminyl)-D-galactosyl-D-glucosylceramide Hydrolase, encoded by KPNIH12_RS21435 or WP_002912825.1 or WP_004151964.1 or KPNIH12_RS20545.
- beta-D-Galactosyl-1,4-beta-D-glucosylceramide + N-acetylneuraminate ⇌ alpha-N-acetylneuraminosyl-(2->3)-beta-D-galactosyl-(1->4)-beta-D-glucosylceramide(1-) + Water in the cytoplasm. (N-Acetylneuraminyl)-D-galactosyl-D-glucosylceramide hydrolase, encoded by WP_002912825.1 or KPNIH12_RS21435 or WP_004151964.1 or KPNIH12_RS20545.
- beta-D-Galactosyl-1,4-beta-D-glucosylceramide + Water ⇌ D-Galactose + D-glucosyl-N-acylsphingosine in the cytoplasm. beta-D-Galactosyl-1,4-beta-D-glucosylceramide galactohydrolase, encoded by KPNIH12_RS23750 or WP_002892001.1 or KPNIH12_RS14555 or KPNIH12_RS04010.
- beta-D-Galactosyl-1,4-beta-D-glucosylceramide + Water ⇌ beta D-Galactose + D-glucosyl-N-acylsphingosine in the cytoplasm. beta-D-Galactosyl-1,4-beta-D-glucosylceramide galactohydrolase, encoded by KPNIH12_RS04010 or KPNIH12_RS14555 or WP_002892001.1 or KPNIH12_RS23750.
- ceramide 1-phosphate(2-) + Water → N-acylsphingosine + hydrogenphosphate in the cytoplasm. Phosphatidate Phosphatase (EC 3.1.3.4), encoded by WP_002911505.1.
- N-acylsphingosine + Phosphatidylcholine → diglyceride + sphingomyelin betaine in the cytoplasm. Sphingomyelin Synthase (Homo Sapiens), encoded by WP_002921035.1.
- Water + sphingomyelin betaine → choline phosphate(1-) + N-acylsphingosine + proton in the cytoplasm. Sphingomyelin Phosphodiesterase (EC 3.1.4.12), encoded by KPNIH12_RS08145 or WP_002886704.1.
- Phosphodimethylethanolamine + S-Adenosyl-L-methionine ⇌ S-Adenosyl-L-homocysteine + choline phosphate(1-) in the cytoplasm. S-Adenosyl-L-Methionine:Phosphodimethylethanolamine N-Methyltransferase (EC 2.1.1.103), encoded by WP_004150429.1.
- N-methylethanolaminium phosphate(1-) + S-Adenosyl-L-methionine ⇌ Phosphodimethylethanolamine + S-Adenosyl-L-homocysteine + 2 proton in the cytoplasm. S-Adenosyl-L-Methionine:Methylethanolamine Phosphate N-Methyltransferase (EC 2.1.1.103), encoded by WP_004150429.1.
- Water + sphingosine 1-phosphate(1-) → hydrogenphosphate + sphingosine(1+) in the cytoplasm. Phosphatidate Phosphatase (EC 3.1.3.4), encoded by WP_002911505.1.
- N-acetylneuraminosyl-D-galactosyl-N-acetyl-D-galactosaminyl-(N-acetylneuraminosyl)-D-galactosyl-D-glucosylceramide dianion + Water → N-acetylneuraminate + ganglioside GM1 in the cytoplasm. Sialidase, Cytosol (Neu2), encoded by KPNIH12_RS21435 or WP_002912825.1 or WP_004151964.1 or KPNIH12_RS20545.
- Water + (2S,3R)-2-azaniumyl-3-hydroxyoctadecyl phosphate → hydrogenphosphate + sphinganine(1+) in the cytoplasm. 3-Sn-Phosphatidate Phosphohydrolase Sphingolipid Metabolism (EC 3.1.3.4), encoded by WP_002911505.1.